A KEGG organism pathway
Organism: Methanococcus maripaludis C7 (Prokaryotes > Archaea > Methanobacteriota > Methanococcus)
Genes are placed on KEGG's reference pathway by orthology. The organism may not use every step.

## Genes
  MmarC7_1555: DNA-(apurinic or apyrimidinic site) lyase [K10773; EC 3.2.2.-, 4.2.99.18]
  MmarC7_0986: proliferating cell nuclear antigen PcnA [K04802]
  MmarC7_0558: XPG I [K04799; EC 3.1.-.-]
  MmarC7_0215: DNA ligase I, ATP-dependent Dnl1 [K10747; EC 6.5.1.1, 6.5.1.6, 6.5.1.7]
  MmarC7_0254: exodeoxyribonuclease III Xth [K01142; EC 3.1.11.2]
  MmarC7_0951: Xylose isomerase domain protein TIM barrel [K01151; EC 3.1.21.2]
  MmarC7_0955: phosphoesterase RecJ domain protein [K07462; EC 3.1.-.-]
  MmarC7_1566: phosphoesterase RecJ domain protein [K07462; EC 3.1.-.-]

This pathway is Base excision repair - Methanococcus maripaludis C7.
KEGG pathway mmz03410
Class: Genetic Information Processing > Replication and repair
